Anthocyanin biosynthesis in Lyngbya aestuarii
Subsystem of Lyngbya_aestuarii_BL_J01_net_KBase_model (jackmeersman/ComputationalBiologyResearch), a genome-scale metabolic model of Lyngbya aestuarii. It holds 6 reactions and 1 gene.
The model file names no subsystems; reactions are grouped by the subsystem or pathway that their identifiers have in BiGG, VMH, KEGG or MetaCyc, so a group may be only a fragment of its pathway.

reaction | equation | compartment | EC | gene rule | PMID
hydroxycinnamoyl CoA anthocyanidin 3 5 diglucoside 5 O glucoside 6 O hydroxycinnamoyltransferase | 4-Coumaroyl-CoA + Pelargonin <-> CoA + Pelargonidin 3-O-beta-D-glucoside 5-O-(6-coumaroyl-beta-D-glucoside) | cytosol_0 | 2.3.1.153 | kb|g.210635.CDS.1267 | -
hydroxycinnamoyl CoA anthocyanidin 3 5 diglucoside 5 O glucoside 6 O hydroxycinnamoyltransferase | Caffeoyl-CoA + Cyanin <-> CoA + Cyanidin 3-glucoside 5-caffeoylglucoside | cytosol_0 | 2.3.1.153 | kb|g.210635.CDS.1267 | -
hydroxycinnamoyl CoA anthocyanidin 3 5 diglucoside 5 O glucoside 6 O hydroxycinnamoyltransferase | Caffeoyl-CoA + Delphin <-> CoA + Delphinidin 3-glucoside 5-caffoyl-glucoside | cytosol_0 | 2.3.1.153 | kb|g.210635.CDS.1267 | -
hydroxycinnamoyl CoA anthocyanidin 3 5 diglucoside 5 O glucoside 6 O hydroxycinnamoyltransferase | 4-Coumaroyl-CoA + Delphin <-> CoA + Delphinidin 3-O-beta-D-glucoside 5-O-(6-coumaroyl-beta-D-glucoside) | cytosol_0 | 2.3.1.153 | kb|g.210635.CDS.1267 | -
hydroxycinnamoyl CoA anthocyanidin 3 5 diglucoside 5 O glucoside 6 O hydroxycinnamoyltransferase | Caffeoyl-CoA + Pelargonin <-> CoA + Pelargonidin 3-glucoside 5-caffeoylglucoside | cytosol_0 | 2.3.1.153 | kb|g.210635.CDS.1267 | -
hydroxycinnamoyl CoA anthocyanidin 3 5 diglucoside 5 O glucoside 6 O hydroxycinnamoyltransferase | 4-Coumaroyl-CoA + Cyanin <-> CoA + Cyanidin 3-O-beta-D-glucoside 5-O-(6-coumaroyl-beta-D-glucoside) | cytosol_0 | 2.3.1.153 | kb|g.210635.CDS.1267 | -